Empty model structure (qLSLab/integrate), a genome-scale metabolic model of an organism or community that the file does not name: subsystems with one or two reactions
The model file names no subsystems; reactions are grouped by the subsystem or pathway that their identifiers have in BiGG, VMH, KEGG or MetaCyc, so a group may be only a fragment of its pathway.

1. ME1, EC 1.1.1.40
   malatec + NADPc => CO2c + NADPHc + pyruvatec  (cytosol)
   Genes: G_ENSG00000065833
2. cPPA, EC 3.6.1.1
   H2Oc + Ppic => Hc + 2 Pic  (cytosol)
   Genes: G_ENSG00000107902 or G_ENSG00000180817
Subsystem: Anaplerotic Reactions

1. SOD2, EC 1.15.1.1
   2 Hm + 2 superoxideAnionm => H2O2m + O2m  (mitochondrium)
   Genes: G_ENSG00000112096
Subsystem: ROS Detoxification

1. NNT, EC 1.6.1.2, 1.6.1.5
   Hc [cytosol] + NADHm [mitochondrium] + NADPm [mitochondrium] => Hm [mitochondrium] + NADm [mitochondrium] + NADPHm [mitochondrium]
   Genes: G_ENSG00000112992
Subsystem: NAD Metabolism

1. cCA, EC 4.2.1.1
   CO2c + H2Oc => Hc + HCO3c  (cytosol)
   Genes: G_ENSG00000074410 or G_ENSG00000104267 or G_ENSG00000107159 or G_ENSG00000118298 or G_ENSG00000131686 or G_ENSG00000133742 or G_ENSG00000164879 or G_ENSG00000167434 or G_ENSG00000168748 or G_ENSG00000185015
2. ECOAH1m, EC 4.2.1.55
   crotonylCoAm + H2Om => 3hydroxybutanoylCoAm  (mitochondrium)
   Genes: G_ENSG00000121310
Subsystem: Butanoate metabolism

1. GlnCarrier
   glutaminec [cytosol] + Hc [cytosol] => glutaminem [mitochondrium] + Hm [mitochondrium]
Subsystem: Transport, mitochondria

1. PAICS1, EC 4.1.1.21
   AIRc + CO2c => 5phosphoribosyl4carboxy5aminoimidazolec + Hc  (cytosol)
   Genes: G_ENSG00000128050
Subsystem: IMP Biosynthesis

1. DHODH
   Sdihydroorotatec [cytosol] + ubiquinonem [mitochondrium] => orotatec [cytosol] + ubiquinolm [mitochondrium]
   Genes: G_ENSG00000102967
Subsystem: Pyrimidine Biosynthesis

1. CTPS, EC 6.3.4.2
   ATPc + NH3c + UTPc => ADPc + CTPc + 2 Hc + Pic  (cytosol)
   Genes: G_ENSG00000047230 or G_ENSG00000171793
Subsystem: Nucleotide Metabolism

1. ARGAH, EC 3.5.3.6
   argininec + H2Oc => citrullinec + NH3c  (cytosol)
Subsystem: Alternate Carbon Metabolism

1. HNMT
   SAMc + THFc => 5methylTHFc + SAHc  (cytosol)
Subsystem: Methionine and cysteine metabolism

1. mSHMT, EC 2.1.2.1
   serinem + THFm => glycinem + H2Om + 5_10methyleneTHFm  (mitochondrium)
   Genes: G_ENSG00000182199
2. OBDH
   2oxobutyratec + CoAc + NADc => CO2c + NADHc + propCoAc  (cytosol)
Subsystem: Glycine, serine and threonine metabolism

1. cACAT, EC 2.3.1.9
   2 acetylCoAc => acetoacetylCoAc + CoAc  (cytosol)
   Genes: G_ENSG00000120437
2. ACC, EC 6.4.1.2
   acetylCoAc + ATPc + HCO3c => ADPc + Hc + malonylCoAc + Pic  (cytosol)
   Genes: G_ENSG00000076555 or G_ENSG00000278540
Subsystem: Membrane Lipid Metabolism

1. FA160ACPH
   H2Oc + hexadecanoyl_ACP => palmitatec + ACPc  (cytosol)
   Genes: G_ENSG00000152463 or G_ENSG00000169710
Subsystem: Fatty acid oxidation

1. ATPmaintenance, EC 3.6.1.15, 3.6.1.3, 3.6.1.5
   ATPc + H2Oc => ADPc + Hc + Pic  (cytosol)
Subsystem: Biomass and maintenance functions

1. NBAHH
   carnosinec + H2Oc => bAlac + histidinec  (cytosol)
   Genes: G_ENSG00000103375 or G_ENSG00000135517 or G_ENSG00000161798 or G_ENSG00000167580 or G_ENSG00000171885 or G_ENSG00000240583
2. HisAlaLigase
   bAlac + ATPc + histidinec => AMPc + carnosinec + Hc + Ppic  (cytosol)
   Genes: G_ENSG00000172508
Subsystem: beta-Alanine metabolism

1. CDO1, EC 1.13.11.20
   cysteinec + O2c => 3sulfinoalaninec + 2 Hc  (cytosol)
   Genes: G_ENSG00000129596
Subsystem: Taurine and hypotaurine metabolism

1. ExSulfitec
   sulfitec [cytosol] => sulfitex [extracellular]
Subsystem: Secondary transporters

1. L-Phenylalanine,tetrahydrobiopterin:oxygen oxidoreductase (4-hydroxylating)
   O2c + phenylalaninec + tetrahydrobiopterinc => dihydrobiopterinc + H2Oc + tyrosinec  (cytosol)
Subsystem: Tyr, Phe, Trp Biosynthesis

1. Tyrosine transaminase, EC 2.6.1.1, 2.6.1.5, 2.6.1.57
   AKGc + tyrosinec => hppc + glutamatec  (cytosol)
   Genes: G_ENSG00000120053 or G_ENSG00000198650
Subsystem: Tyrosine, Tryptophan, and Phenylalanine Metabolism

1. Acetoacetyl-CoA:acetate CoA-transferase, EC 6.2.1.16
   acetoacetatec + ATPc + CoAc => acetoacetylCoAc + AMPc + Ppic  (cytosol)
   Genes: G_ENSG00000081760
Subsystem: Propanoate metabolism

1. G3PD1, EC 1.1.1.8, 1.1.1.94
   DHAPc + Hc + NADHc => glycerol3Pc + NADc  (cytosol)
   Genes: G_ENSG00000167588
Subsystem: Glycerophospholipid metabolism

1. GLY3PFAD, EC 1.1.5.3, 1.1.99.5
   FADm + glycerol3Pm => DHAPm + FADH2m  (mitochondrium)
Subsystem: Glycerolipid metabolism